Biosynthesis of amino acids - Paenibacillus tundrae
KEGG pathway ptun01230
Organism: Paenibacillus tundrae (Prokaryotes > Bacteria > Bacilli > Paenibacillus)
The steps and any description are KEGG's general ones. This genome's genes are matched to them by orthology.
Only part of this genome's gene assignments is listed here.
Class: Pathway map

[Valine/isoleucine biosynthesis, pyruvate => valine / 2-oxobutanoate => isoleucine (module M00019, complete in this genome)]
Step 1: Pyruvate => (S)-2-Acetolactate. (S)-2-Acetolactate + CO2 <=> 2 Pyruvate (R00226, EC 2.2.1.6). Catalysed by acetolactate synthase I/III small subunit: ilvN (V6W81_08445).
Step 2: (S)-2-Acetolactate <=> 3-Hydroxy-3-methyl-2-oxobutanoic acid (R05071, EC 1.1.1.86). Catalysed by ketol-acid reductoisomerase: ilvC (V6W81_08450).
Step 3: 3-Hydroxy-3-methyl-2-oxobutanoic acid => (R)-2,3-Dihydroxy-3-methylbutanoate. (R)-2,3-Dihydroxy-3-methylbutanoate + NADP+ <=> 3-Hydroxy-3-methyl-2-oxobutanoic acid + NADPH + H+ (R04440, EC 1.1.1.86). Catalysed by ketol-acid reductoisomerase: ilvC.
- Alternative to steps 2-3: (S)-2-Acetolactate => (R)-2,3-Dihydroxy-3-methylbutanoate. (R)-2,3-Dihydroxy-3-methylbutanoate + NADP+ <=> (S)-2-Acetolactate + NADPH + H+ (R04439, EC 1.1.1.86). Catalysed by ketol-acid reductoisomerase: ilvC.
Step 4: (R)-2,3-Dihydroxy-3-methylbutanoate => 3-Methyl-2-oxobutanoic acid. (R)-2,3-Dihydroxy-3-methylbutanoate <=> 3-Methyl-2-oxobutanoic acid + H2O (R04441, EC 4.2.1.9). Catalysed by dihydroxy-acid dehydratase: ilvD (V6W81_22415).
Step 5: 3-Methyl-2-oxobutanoic acid <=> L-Valine. L-Valine + 2-Oxoglutarate <=> 3-Methyl-2-oxobutanoic acid + L-Glutamate (R01214, EC 2.6.1.42). Catalysed by branched-chain amino acid aminotransferase: ilvE (V6W81_22750).
Step 6: New starting compound: 2-Oxobutanoate => (S)-2-Aceto-2-hydroxybutanoate. Pyruvate + 2-Oxobutanoate <=> (S)-2-Aceto-2-hydroxybutanoate + CO2 (R08648, EC 2.2.1.6). Catalysed by acetolactate synthase I/III small subunit: ilvN.
Step 7: (S)-2-Aceto-2-hydroxybutanoate <=> (R)-3-Hydroxy-3-methyl-2-oxopentanoate (R05069, EC 1.1.1.86). Catalysed by ketol-acid reductoisomerase: ilvC.
Step 8: (R)-3-Hydroxy-3-methyl-2-oxopentanoate => (R)-2,3-Dihydroxy-3-methylpentanoate. (R)-2,3-Dihydroxy-3-methylpentanoate + NADP+ <=> (R)-3-Hydroxy-3-methyl-2-oxopentanoate + NADPH + H+ (R05068, EC 1.1.1.86). Catalysed by ketol-acid reductoisomerase: ilvC.
Step 9: (R)-2,3-Dihydroxy-3-methylpentanoate => (S)-3-Methyl-2-oxopentanoic acid. (R)-2,3-Dihydroxy-3-methylpentanoate <=> (S)-3-Methyl-2-oxopentanoic acid + H2O (R05070, EC 4.2.1.9). Catalysed by dihydroxy-acid dehydratase: ilvD.
Step 10: (S)-3-Methyl-2-oxopentanoic acid <=> L-Isoleucine. L-Isoleucine + 2-Oxoglutarate <=> (S)-3-Methyl-2-oxopentanoic acid + L-Glutamate (R02199, EC 2.6.1.42). Catalysed by branched-chain amino acid aminotransferase: ilvE.

[Lysine biosynthesis, DAP aminotransferase pathway, aspartate => lysine (module M00527, complete in this genome)]
Step 1: L-Aspartate => 4-Phospho-L-aspartate. Reaction R00480.
Step 2: 4-Phospho-L-aspartate => L-Aspartate 4-semialdehyde. L-Aspartate 4-semialdehyde + Orthophosphate + NADP+ <=> 4-Phospho-L-aspartate + NADPH + H+ (R02291, EC 1.2.1.11). Catalysed by aspartate-semialdehyde dehydrogenase: asd (V6W81_13210).
Step 3: L-Aspartate 4-semialdehyde => (2S,4S)-4-Hydroxy-2,3,4,5-tetrahydrodipicolinate. L-Aspartate 4-semialdehyde + Pyruvate <=> (2S,4S)-4-Hydroxy-2,3,4,5-tetrahydrodipicolinate + H2O (R10147, EC 4.3.3.7). Catalysed by 4-hydroxy-tetrahydrodipicolinate synthase: dapA (V6W81_11365).
Step 4: (2S,4S)-4-Hydroxy-2,3,4,5-tetrahydrodipicolinate => 2,3,4,5-Tetrahydrodipicolinate. 2,3,4,5-Tetrahydrodipicolinate + NAD+ + H2O <=> (2S,4S)-4-Hydroxy-2,3,4,5-tetrahydrodipicolinate + NADH + H+ (R04198, EC 1.17.1.8). Catalysed by 4-hydroxy-tetrahydrodipicolinate reductase: dapB (V6W81_18405). Alternatively: 2,3,4,5-Tetrahydrodipicolinate + NADP+ + H2O <=> (2S,4S)-4-Hydroxy-2,3,4,5-tetrahydrodipicolinate + NADPH + H+ (R04199, EC 1.17.1.8). Catalysed by 4-hydroxy-tetrahydrodipicolinate reductase: dapB.
Step 5: 2,3,4,5-Tetrahydrodipicolinate => LL-2,6-Diaminoheptanedioate. LL-2,6-Diaminoheptanedioate + 2-Oxoglutarate <=> 2,3,4,5-Tetrahydrodipicolinate + L-Glutamate + H2O (R07613, EC 2.6.1.83). Catalysed by LL-diaminopimelate aminotransferase: V6W81_21335.
Step 6: LL-2,6-Diaminoheptanedioate <=> meso-2,6-Diaminoheptanedioate (R02735, EC 5.1.1.7). Catalysed by diaminopimelate epimerase: dapF (V6W81_19645).
Step 7: meso-2,6-Diaminoheptanedioate => L-Lysine. meso-2,6-Diaminoheptanedioate <=> L-Lysine + CO2 (R00451, EC 4.1.1.20). Catalysed by diaminopimelate decarboxylase: lysA (V6W81_18825).

[Histidine biosynthesis, PRPP => histidine (module M00026, complete in this genome)]
Step 1: 5-Phospho-alpha-D-ribose 1-diphosphate => 1-(5-Phospho-D-ribosyl)-ATP. 1-(5-Phospho-D-ribosyl)-ATP + Diphosphate <=> ATP + 5-Phospho-alpha-D-ribose 1-diphosphate (R01071, EC 2.4.2.17). Catalysed by ATP phosphoribosyltransferase: hisG (V6W81_00760).
Step 2: 1-(5-Phospho-D-ribosyl)-ATP => Phosphoribosyl-AMP. 1-(5-Phospho-D-ribosyl)-ATP + H2O <=> Phosphoribosyl-AMP + Diphosphate (R04035, EC 3.6.1.31). Catalysed by phosphoribosyl-AMP cyclohydrolase / phosphoribosyl-ATP pyrophosphohydrolase: hisIE (V6W81_00790).
Step 3: Phosphoribosyl-AMP => 5-(5-Phospho-D-ribosylaminoformimino)-1-(5-phosphoribosyl)-imidazole-4-carboxamide. Phosphoribosyl-AMP + H2O <=> 5-(5-Phospho-D-ribosylaminoformimino)-1-(5-phosphoribosyl)-imidazole-4-carboxamide (R04037, EC 3.5.4.19). Catalysed by phosphoribosyl-AMP cyclohydrolase / phosphoribosyl-ATP pyrophosphohydrolase: hisIE.
Step 4: 5-(5-Phospho-D-ribosylaminoformimino)-1-(5-phosphoribosyl)-imidazole-4-carboxamide => N-(5'-Phospho-D-1'-ribulosylformimino)-5-amino-1-(5''-phospho-D-ribosyl)-4-imidazolecarboxamide. Reaction R04640.
Step 5: N-(5'-Phospho-D-1'-ribulosylformimino)-5-amino-1-(5''-phospho-D-ribosyl)-4-imidazolecarboxamide => D-erythro-1-(Imidazol-4-yl)glycerol 3-phosphate. N-(5'-Phospho-D-1'-ribulosylformimino)-5-amino-1-(5''-phospho-D-ribosyl)-4-imidazolecarboxamide + L-Glutamine <=> D-erythro-1-(Imidazol-4-yl)glycerol 3-phosphate + 1-(5'-Phosphoribosyl)-5-amino-4-imidazolecarboxamide + L-Glutamate (R04558, EC 4.3.2.10). Catalysed by imidazole glycerol-phosphate synthase subunit HisF: hisF (V6W81_00785); imidazole glycerol-phosphate synthase subunit HisH: hisH (V6W81_00775).
Step 6: D-erythro-1-(Imidazol-4-yl)glycerol 3-phosphate => 3-(Imidazol-4-yl)-2-oxopropyl phosphate. Reaction R03457.
Step 7: 3-(Imidazol-4-yl)-2-oxopropyl phosphate => L-Histidinol phosphate. L-Histidinol phosphate + 2-Oxoglutarate <=> 3-(Imidazol-4-yl)-2-oxopropyl phosphate + L-Glutamate (R03243, EC 2.6.1.9). Catalysed by histidinol-phosphate aminotransferase: hisC (V6W81_18490).
Step 8: L-Histidinol phosphate => L-Histidinol. L-Histidinol phosphate + H2O <=> L-Histidinol + Orthophosphate (R03013, EC 3.1.3.15). Catalysed by histidinol-phosphatase (PHP family): V6W81_23590.
Step 9: L-Histidinol => L-Histidinal. L-Histidinol + NAD+ <=> L-Histidinal + NADH + H+ (R03012, EC 1.1.1.23). Catalysed by histidinol dehydrogenase: hisD (V6W81_00765).
Step 10: L-Histidinal => L-Histidine. L-Histidinal + H2O + NAD+ <=> L-Histidine + NADH + H+ (R01163, EC 1.1.1.23). Catalysed by histidinol dehydrogenase: hisD.

[Shikimate pathway, phosphoenolpyruvate + erythrose-4P => chorismate (module M00022, complete in this genome)]
Step 1: Phosphoenolpyruvate + D-Erythrose 4-phosphate => 2-Dehydro-3-deoxy-D-arabino-heptonate 7-phosphate. Phosphoenolpyruvate + D-Erythrose 4-phosphate + H2O <=> 2-Dehydro-3-deoxy-D-arabino-heptonate 7-phosphate + Orthophosphate (R01826, EC 2.5.1.54). Catalysed by 3-deoxy-7-phosphoheptulonate synthase: aroF (V6W81_08760).
Step 2: 2-Dehydro-3-deoxy-D-arabino-heptonate 7-phosphate => 3-Dehydroquinate. 2-Dehydro-3-deoxy-D-arabino-heptonate 7-phosphate <=> 3-Dehydroquinate + Orthophosphate (R03083, EC 4.2.3.4). Catalysed by 3-dehydroquinate synthase: aroB (V6W81_18530).
Step 3: 3-Dehydroquinate => 3-Dehydroshikimate. 3-Dehydroquinate <=> 3-Dehydroshikimate + H2O (R03084, EC 4.2.1.10). Catalysed by 3-dehydroquinate dehydratase II: aroQ (V6W81_19170).
Step 4: 3-Dehydroshikimate => Shikimate. Reaction R02413.
Step 5: Shikimate => Shikimate 3-phosphate. Reaction R02412.
Step 6: Shikimate 3-phosphate => 5-O-(1-Carboxyvinyl)-3-phosphoshikimate. Phosphoenolpyruvate + Shikimate 3-phosphate <=> Orthophosphate + 5-O-(1-Carboxyvinyl)-3-phosphoshikimate (R03460, EC 2.5.1.19). Catalysed by 3-phosphoshikimate 1-carboxyvinyltransferase: aroA (V6W81_19820).
Step 7: 5-O-(1-Carboxyvinyl)-3-phosphoshikimate => Chorismate. 5-O-(1-Carboxyvinyl)-3-phosphoshikimate <=> Chorismate + Orthophosphate (R01714, EC 4.2.3.5). Catalysed by chorismate synthase: aroC (V6W81_18535).

[Glycolysis, core module involving three-carbon compounds (module M00002, complete in this genome)]
Step 1: Glycerone phosphate <=> D-Glyceraldehyde 3-phosphate. D-Glyceraldehyde 3-phosphate <=> Glycerone phosphate (R01015, EC 5.3.1.1). Catalysed by triosephosphate isomerase (TIM): tpiA (V6W81_00935).
Step 2: D-Glyceraldehyde 3-phosphate <=> 3-Phospho-D-glyceroyl phosphate. D-Glyceraldehyde 3-phosphate + Orthophosphate + NAD+ <=> 3-Phospho-D-glyceroyl phosphate + NADH + H+ (R01061, EC 1.2.1.12). Catalysed by glyceraldehyde 3-phosphate dehydrogenase (phosphorylating): gap (V6W81_00925).
Step 3: 3-Phospho-D-glyceroyl phosphate <=> 3-Phospho-D-glycerate. Reaction R01512.
Step 4: 3-Phospho-D-glycerate <=> 2-Phospho-D-glycerate. 2-Phospho-D-glycerate <=> 3-Phospho-D-glycerate (R01518, EC 5.4.2.12). Catalysed by 2,3-bisphosphoglycerate-independent phosphoglycerate mutase: gpmI (V6W81_00940).
Step 5: 2-Phospho-D-glycerate <=> Phosphoenolpyruvate. 2-Phospho-D-glycerate <=> Phosphoenolpyruvate + H2O (R00658, EC 4.2.1.11). Catalysed by enolase 1/2/3: eno (V6W81_00945).
Step 6: Phosphoenolpyruvate => Pyruvate. ATP + Pyruvate <=> ADP + Phosphoenolpyruvate (R00200, EC 2.7.1.40). Catalysed by pyruvate kinase: pyk (V6W81_01495), pyk (V6W81_09600).

[Formaldehyde assimilation, ribulose monophosphate pathway (module M00345, complete in this genome)]
Step 1: D-Ribulose 5-phosphate + Formaldehyde <=> D-arabino-Hex-3-ulose 6-phosphate (R05338, EC 4.1.2.43). Catalysed by 3-hexulose-6-phosphate synthase: hxlA (V6W81_12245).
Step 2: D-arabino-Hex-3-ulose 6-phosphate <=> D-Fructose 6-phosphate (R05339, EC 5.3.1.27). Catalysed by 6-phospho-3-hexuloisomerase: hxlB (V6W81_12250).
Step 3: D-Fructose 6-phosphate <=> D-Fructose 1,6-bisphosphate. ATP + D-Fructose 6-phosphate <=> ADP + D-Fructose 1,6-bisphosphate (R00756, EC 2.7.1.11). Catalysed by 6-phosphofructokinase 1: pfkA (V6W81_10090).
Step 4: D-Fructose 1,6-bisphosphate <=> D-Glyceraldehyde 3-phosphate. D-Fructose 1,6-bisphosphate <=> Glycerone phosphate + D-Glyceraldehyde 3-phosphate (R01068, EC 4.1.2.13). Catalysed by fructose-bisphosphate aldolase, class II: fba (V6W81_00605).

[Citrate cycle, first carbon oxidation, oxaloacetate => 2-oxoglutarate (module M00010, complete in this genome)]
Step 1: Oxaloacetate + Acetyl-CoA => Citrate. Citrate + CoA <=> Acetyl-CoA + H2O + Oxaloacetate (R00351, EC 2.3.3.5). Catalysed by 2-methylcitrate synthase: citZ (V6W81_09620).
Step 2: Citrate => Isocitrate. Citrate <=> cis-Aconitate + H2O (R01325, EC 4.2.1.3). Catalysed by aconitate hydratase A / 2-methylisocitrate dehydratase: acnA (V6W81_03375). Then: Isocitrate <=> cis-Aconitate + H2O (R01900, EC 4.2.1.3). Catalysed by aconitate hydratase A / 2-methylisocitrate dehydratase: acnA. Alternatively: Citrate <=> Isocitrate (R01324, EC 4.2.1.3). Catalysed by aconitate hydratase A / 2-methylisocitrate dehydratase: acnA.
Step 3: Isocitrate => 2-Oxoglutarate. Isocitrate + NADP+ <=> Oxalosuccinate + NADPH + H+ (R01899, EC 1.1.1.42). Catalysed by isocitrate dehydrogenase: icd (V6W81_09625). Then: Oxalosuccinate <=> 2-Oxoglutarate + CO2 (R00268, EC 1.1.1.42). Catalysed by isocitrate dehydrogenase: icd. Alternatively: Isocitrate + NADP+ <=> 2-Oxoglutarate + CO2 + NADPH + H+ (R00267, EC 1.1.1.42). Catalysed by isocitrate dehydrogenase: icd.

[Cysteine biosynthesis, serine => cysteine (module M00021, complete in this genome)]
Step 1: L-Serine => O-Acetyl-L-serine. L-Serine + Acetyl-CoA <=> O-Acetyl-L-serine + CoA (R00586, EC 2.3.1.30). Catalysed by serine O-acetyltransferase: cysE (V6W81_25750).
Step 2: O-Acetyl-L-serine + Hydrogen sulfide => L-Cysteine. O-Acetyl-L-serine + Hydrogen sulfide <=> L-Cysteine + Acetate (R00897, EC 2.5.1.47). Catalysed by cysteine synthase: cysK (V6W81_00335), cysK (V6W81_19365).

[Phenylalanine biosynthesis, chorismate => phenylpyruvate => phenylalanine (module M00024, partly present)]
Step 1: Chorismate <=> Prephenate (R01715, EC 5.4.99.5). Catalysed by chorismate mutase: aroH (V6W81_18525).
Step 2: Prephenate => Phenylpyruvate. Prephenate <=> Phenylpyruvate + H2O + CO2 (R01373, EC 4.2.1.51). Catalysed by prephenate dehydratase: pheA (V6W81_22755).
Step 3: Phenylpyruvate => L-Phenylalanine. L-Phenylalanine + 2-Oxoglutarate <=> Phenylpyruvate + L-Glutamate (R00694, EC 2.6.1.9). Catalysed by histidinol-phosphate aminotransferase: hisC.

[Urea cycle (module M00029, partly present)]
Step 1: Ammonia => Carbamoyl phosphate. Reaction R00149.
Step 2: Carbamoyl phosphate + L-Ornithine => L-Citrulline. Carbamoyl phosphate + L-Ornithine <=> Orthophosphate + L-Citrulline (R01398, EC 2.1.3.3). Catalysed by ornithine carbamoyltransferase: argF (V6W81_26060).
Step 3: L-Citrulline + L-Aspartate => N-(L-Arginino)succinate. Reaction R01954.
Step 4: N-(L-Arginino)succinate => L-Arginine + Fumarate. N-(L-Arginino)succinate <=> Fumarate + L-Arginine (R01086, EC 4.3.2.1). Catalysed by argininosuccinate lyase: argH (V6W81_26050).
Step 5: L-Arginine => L-Ornithine + Urea. L-Arginine + H2O <=> L-Ornithine + Urea (R00551, EC 3.5.3.1). Catalysed by arginase: rocF (V6W81_01550).

[Threonine biosynthesis, aspartate => homoserine => threonine (module M00018, partly present)]
Step 1: L-Aspartate => 4-Phospho-L-aspartate. Reaction R00480.
Step 2: 4-Phospho-L-aspartate => L-Aspartate 4-semialdehyde. Reaction R02291 (asd), as in step 2 of module M00527.
Step 3: L-Aspartate 4-semialdehyde => L-Homoserine. Reaction R01773 or R01775.
Step 4: L-Homoserine => O-Phospho-L-homoserine. ATP + L-Homoserine <=> ADP + O-Phospho-L-homoserine (R01771, EC 2.7.1.39). Catalysed by homoserine kinase: thrB (V6W81_22760).
Step 5: O-Phospho-L-homoserine => L-Threonine. O-Phospho-L-homoserine + H2O <=> L-Threonine + Orthophosphate (R01466, EC 4.2.3.1). Catalysed by threonine synthase: thrC (V6W81_22765).

[Isoleucine biosynthesis, pyruvate => 2-oxobutanoate (module M00535, partly present)]
Step 1: Pyruvate => (R)-2-Methylmalate. Reaction R07399.
Step 2: (R)-2-Methylmalate => 2-Methylmaleate. (R)-2-Methylmalate <=> 2-Methylmaleate + H2O (R03896, EC 4.2.1.35). Catalysed by 3-isopropylmalate/(R)-2-methylmalate dehydratase large subunit: leuC (V6W81_18225); 3-isopropylmalate/(R)-2-methylmalate dehydratase small subunit: leuD (V6W81_18220).
Step 3: 2-Methylmaleate => D-erythro-3-Methylmalate. 2-Methylmaleate + H2O <=> D-erythro-3-Methylmalate (R03898, EC 4.2.1.35). Catalysed by 3-isopropylmalate/(R)-2-methylmalate dehydratase large subunit: leuC; 3-isopropylmalate/(R)-2-methylmalate dehydratase small subunit: leuD.
Step 4: D-erythro-3-Methylmalate => 2-Oxobutanoate. 2-Oxobutanoate + CO2 + NADH + H+ <=> D-erythro-3-Methylmalate + NAD+ (R00994, EC 1.1.1.85). Catalysed by 3-isopropylmalate dehydrogenase: leuB (V6W81_08465).

[Serine biosynthesis, glycerate-3P => serine (module M00020, partly present)]
Step 1: 3-Phospho-D-glycerate <=> 3-Phosphonooxypyruvate. 3-Phospho-D-glycerate + NAD+ <=> 3-Phosphonooxypyruvate + NADH + H+ (R01513, EC 1.1.1.95). Catalysed by D-3-phosphoglycerate dehydrogenase / 2-oxoglutarate reductase: serA (V6W81_18715).
Step 2: 3-Phosphonooxypyruvate <=> O-Phospho-L-serine. O-Phospho-L-serine + 2-Oxoglutarate <=> 3-Phosphonooxypyruvate + L-Glutamate (R04173, EC 2.6.1.52). Catalysed by phosphoserine aminotransferase: serC (V6W81_08770).
Step 3: O-Phospho-L-serine => L-Serine. Reaction R00582.

[Proline biosynthesis, glutamate => proline (module M00015, partly present)]
Step 1: L-Glutamate => L-Glutamyl 5-phosphate. ATP + L-Glutamate <=> ADP + L-Glutamyl 5-phosphate (R00239, EC 2.7.2.11). Catalysed by glutamate 5-kinase: proB (V6W81_18260).
Step 2: L-Glutamyl 5-phosphate => L-Glutamate 5-semialdehyde. Reaction R03313.
Step 3: L-Glutamate 5-semialdehyde => (S)-1-Pyrroline-5-carboxylate. L-Glutamate 5-semialdehyde <=> (S)-1-Pyrroline-5-carboxylate + H2O (R03314). Non-enzymatic.
Step 4: (S)-1-Pyrroline-5-carboxylate => L-Proline. L-Proline + NADP+ <=> (S)-1-Pyrroline-5-carboxylate + NADPH + H+ (R01251, EC 1.5.1.2). Catalysed by pyrroline-5-carboxylate reductase: proC (V6W81_18270).

[Further reactions]
- L-Homoserine => O-Succinyl-L-homoserine. Succinyl-CoA + L-Homoserine <=> CoA + O-Succinyl-L-homoserine (R01777, EC 2.3.1.46). Catalysed by homoserine O-succinyltransferase/O-acetyltransferase: metA (V6W81_08655).
- L-Homocysteine => L-Methionine. 5-Methyltetrahydrofolate + L-Homocysteine <=> Tetrahydrofolate + L-Methionine (R00946, EC 2.1.1.13). Catalysed by 5-methyltetrahydrofolate--homocysteine methyltransferase: metH (V6W81_17430).
- L-Homocysteine => L-Methionine. 5-Methyltetrahydropteroyltri-L-glutamate + L-Homocysteine <=> Tetrahydropteroyltri-L-glutamate + L-Methionine (R04405, EC 2.1.1.14). Catalysed by 5-methyltetrahydropteroyltriglutamate--homocysteine methyltransferase: metE (V6W81_13330).
- N-Acetyl-L-glutamate => N-Acetyl-L-glutamate 5-phosphate. ATP + N-Acetyl-L-glutamate <=> ADP + N-Acetyl-L-glutamate 5-phosphate (R02649, EC 2.7.2.8). Catalysed by acetylglutamate kinase: argB (V6W81_26070).
- N-Acetyl-L-glutamate 5-phosphate => N-Acetyl-L-glutamate 5-semialdehyde. N-Acetyl-L-glutamate 5-semialdehyde + Orthophosphate + NADP+ <=> N-Acetyl-L-glutamate 5-phosphate + NADPH + H+ (R03443, EC 1.2.1.38). Catalysed by N-acetyl-gamma-glutamyl-phosphate reductase: argC (V6W81_26080).
- L-Threonine => 2-Oxobutanoate. L-Threonine <=> 2-Oxobutanoate + Ammonia (R00996, EC 4.3.1.19). Catalysed by threonine dehydratase: ilvA (V6W81_03790).
- L-Methionine => S-Adenosyl-L-methionine. Orthophosphate + Diphosphate + S-Adenosyl-L-methionine <=> ATP + L-Methionine + H2O (R00177, EC 2.5.1.6). Catalysed by S-adenosylmethionine synthetase: metK (V6W81_26245).
- Chorismate => Anthranilate. Chorismate + Ammonia <=> Anthranilate + Pyruvate + H2O (R00985, EC 4.1.3.27). Catalysed by anthranilate synthase component I: trpE (V6W81_18520).
- Chorismate => Anthranilate. Chorismate + L-Glutamine <=> Anthranilate + Pyruvate + L-Glutamate (R00986, EC 4.1.3.27). Catalysed by anthranilate synthase component I: trpE.
- Indoleglycerol phosphate => L-Tryptophan. L-Serine + Indoleglycerol phosphate <=> L-Tryptophan + D-Glyceraldehyde 3-phosphate + H2O (R02722, EC 4.2.1.20). Catalysed by tryptophan synthase alpha chain: trpA (V6W81_18495).
- D-Erythrose 4-phosphate + D-Fructose 6-phosphate <=> Sedoheptulose 7-phosphate + D-Glyceraldehyde 3-phosphate. Sedoheptulose 7-phosphate + D-Glyceraldehyde 3-phosphate <=> D-Erythrose 4-phosphate + D-Fructose 6-phosphate (R08575, EC 2.2.1.2). Catalysed by transaldolase: fsa (V6W81_17755).
- D-Ribulose 5-phosphate <=> D-Ribose 5-phosphate. D-Ribose 5-phosphate <=> D-Ribulose 5-phosphate (R01056, EC 5.3.1.6). Catalysed by ribose 5-phosphate isomerase A: rpiA (V6W81_10620).
- 3-(4-Hydroxyphenyl)pyruvate => L-Tyrosine. L-Tyrosine + 2-Oxoglutarate <=> 3-(4-Hydroxyphenyl)pyruvate + L-Glutamate (R00734, EC 2.6.1.9). Catalysed by histidinol-phosphate aminotransferase: hisC.
- L-Arogenate => L-Phenylalanine. L-Arogenate <=> L-Phenylalanine + H2O + CO2 (R00691, EC 4.2.1.51). Catalysed by prephenate dehydratase: pheA.
- alpha-Isopropylmalate => (2R,3S)-3-Isopropylmalate. (2R,3S)-3-Isopropylmalate <=> alpha-Isopropylmalate (R10170, EC 4.2.1.33). Catalysed by 3-isopropylmalate/(R)-2-methylmalate dehydratase large subunit: leuC; 3-isopropylmalate/(R)-2-methylmalate dehydratase small subunit: leuD.
- (2R,3S)-3-Isopropylmalate => 4-Methyl-2-oxopentanoate. (2R,3S)-3-Isopropylmalate + NAD+ <=> 4-Methyl-2-oxopentanoate + CO2 + NADH + H+ (R10052, EC 1.1.1.85). Catalysed by 3-isopropylmalate dehydrogenase: leuB.
- L-Aspartate => L-Asparagine. ATP + L-Aspartate + L-Glutamine + H2O <=> AMP + Diphosphate + L-Asparagine + L-Glutamate (R00578, EC 6.3.5.4). Catalysed by asparagine synthase (glutamine-hydrolysing): V6W81_08895, asnB (V6W81_23005).
- L-Glutamate => L-Glutamine. ATP + L-Glutamate + Ammonia <=> ADP + Orthophosphate + L-Glutamine (R00253, EC 6.3.1.2). Catalysed by glutamine synthetase: glnA (V6W81_08765), glnA (V6W81_17495).
- L-Glutamine => L-Glutamate. 2 L-Glutamate + NADP+ <=> L-Glutamine + 2-Oxoglutarate + NADPH + H+ (R00114, EC 1.4.1.13). Catalysed by glutamate synthase (NADPH) small chain: V6W81_17245.
- Glycine <=> L-Serine. 5,10-Methylenetetrahydrofolate + Glycine + H2O <=> Tetrahydrofolate + L-Serine (R00945, EC 2.1.2.1). Catalysed by glycine hydroxymethyltransferase: glyA (V6W81_26430).
- L-Serine => Pyruvate. L-Serine <=> Pyruvate + Ammonia (R00220, EC 4.3.1.19). Catalysed by threonine dehydratase: ilvA.
- (S)-1-Pyrroline-5-carboxylate => L-Proline. L-Proline + NAD+ <=> (S)-1-Pyrroline-5-carboxylate + NADH + H+ (R01248, EC 1.5.1.2). Catalysed by pyrroline-5-carboxylate reductase: proC.
- O-Phospho-L-serine => L-Cysteine. O-Phospho-L-serine + Hydrogen sulfide <=> L-Cysteine + Orthophosphate (R07274, EC 2.5.1.47). Catalysed by cysteine synthase: cysK.
- L-Histidinol => L-Histidine. L-Histidinol + 2 NAD+ + H2O <=> L-Histidine + 2 NADH + 2 H+ (R01158, EC 1.1.1.23). Catalysed by histidinol dehydrogenase: hisD.
- L-Leucine <=> 4-Methyl-2-oxopentanoate. L-Leucine + 2-Oxoglutarate <=> 4-Methyl-2-oxopentanoate + L-Glutamate (R01090, EC 2.6.1.42). Catalysed by branched-chain amino acid aminotransferase: ilvE.

[Modules complete in this genome]
- Lysine biosynthesis, DAP dehydrogenase pathway, aspartate => lysine (M00526)
- Lysine biosynthesis, DAP aminotransferase pathway, aspartate => lysine (M00527)
- Valine/isoleucine biosynthesis, pyruvate => valine / 2-oxobutanoate => isoleucine (M00019)
- Cysteine biosynthesis, serine => cysteine (M00021)
- Shikimate pathway, phosphoenolpyruvate + erythrose-4P => chorismate (M00022)
- Histidine biosynthesis, PRPP => histidine (M00026)
- Ornithine biosynthesis, glutamate => ornithine (M00028)
- Formaldehyde assimilation, ribulose monophosphate pathway (M00345)
- Citrate cycle, first carbon oxidation, oxaloacetate => 2-oxoglutarate (M00010)
- Glycolysis, core module involving three-carbon compounds (M00002)
- Pentose phosphate pathway, non-oxidative phase, fructose-6P => ribose-5P (M00007)
- Isoleucine biosynthesis, threonine => 2-oxobutanoate => isoleucine (M00570)
- Pentose phosphate pathway, archaea, fructose-6P => ribose-5P (M00580)
- Leucine biosynthesis, 2-oxoisovalerate => 2-oxoisocaproate (M00432)
